lane122s000515_shovill (franciscozorrilla/soil_auxo): Amino acids and related molecules
Organism: an organism or community that the file does not name
28 reactions and 25 genes.
The model file names no subsystems; reactions are grouped by the subsystem or pathway that their identifiers have in BiGG, VMH, KEGG or MetaCyc, so a group may be only a fragment of its pathway.

1. Tetrahydrodipicolinate acetyltransferase, EC 2.3.1.-, 2.3.1.89
   Acetyl-CoA + H2O + 2,3,4,5-Tetrahydrodipicolinate <-> N Acetyl L 2 amino 6 oxopimelate + CoA  (cytosol)
   Genes: contig00001_1478
   Rhea 13085, 13086; KEGG R04364; MetaNetX MNXR95864

2. Acetyl L L diaminopimelate aminotransferase
   N Acetyl L 2 amino 6 oxopimelate + L-Glutamate -> N6 Acetyl LL 2 6 diaminopimelate + 2-Oxoglutarate  (cytosol)
   Genes: contig00001_1504
   MetaNetX MNXR95903

3. N6 acetyl LL 2 6 diaminoheptanedioate amidohydrolase
   N6 Acetyl LL 2 6 diaminopimelate + H2O <-> LL-2,6-Diaminoheptanedioate + Acetate  (cytosol)
   Genes: contig00001_1477
   MetaNetX MNXR95477

4. Histidinol phosphate transaminase, EC 2.6.1.9
   L-Glutamate + 3-(Imidazol-4-yl)-2-oxopropyl phosphate <-> 2-Oxoglutarate + L-Histidinol phosphate  (cytosol)
   Genes: contig00001_803 or contig00002_372
   Rhea 23744, 23745; KEGG R03243; MetaNetX MNXR95852

5. Ornithine transaminase, EC 2.6.1.13
   2-Oxoglutarate + L Ornithine -> L-Glutamate 5-semialdehyde + L-Glutamate  (cytosol)
   Genes: contig00002_319
   Rhea 25160, 25161; KEGG R00667; MetaNetX MNXR102220

6. Ornithine transacetylase, EC 2.3.1.35
   N2-Acetyl-L-ornithine + L-Glutamate <-> N-Acetyl-L-glutamate + L Ornithine  (cytosol)
   Genes: contig00005_136
   Rhea 15349, 15350; KEGG R02282; MetaNetX MNXR102221

7. Ornithine carbamoyltransferase, EC 2.1.3.3
   Carbamoyl phosphate + L Ornithine <-> L-Citrulline + H+ + Phosphate  (cytosol)
   Genes: contig00005_131
   Rhea 19513, 19514; KEGG R01398; MetaNetX MNXR102137

8. Arginase, EC 3.5.3.1
   L-Arginine + H2O -> L Ornithine + Urea  (cytosol)
   Genes: contig00003_373
   Rhea 20569, 20570; KEGG R00551; MetaNetX MNXR95945

9. D alanyl aminopeptidase, EC 3.4.13.22
   D-Alanyl-D-alanine + H2O -> 2 D-Alanine  (extracellular space)
   Genes: contig00001_1606
   Rhea 20661, 20662; KEGG R07651; MetaNetX MNXR95675

10. Dihydroxy acid dehydratase  2 3 dihydroxy 3 methylpentanoate
   (R)-2,3-Dihydroxy-3-methylpentanoate -> R 2 Oxo 3 methylpentanoate + H2O  (cytosol)
   Genes: contig00001_876
   MetaNetX MNXR97360

11. Isoleucine dehydrogenase, EC 1.4.1.20, 1.4.1.9
   H2O + L-Isoleucine + NAD+ <-> R 2 Oxo 3 methylpentanoate + H+ + NADH + Ammonium  (cytosol)
   Genes: contig00001_651
   MetaNetX MNXR100816

12. 2 3 diketo 5 methylthiopentyl 1 phosphate enolase, EC 3.1.3.77, 5.3.2.5
   2,3-diketo-5-methylthio-1-phosphopentane <-> 2 hydroxy 3 keto 5 methylthiopentenyl 1 phosphate + H+  (cytosol)
   Genes: contig00001_1541
   Rhea 18769, 18770; KEGG R07393; MetaNetX MNXR125982

13. 2 hydroxy 3 keto 5 methylthiopentenyl 1 phosphate phophatase
   2 hydroxy 3 keto 5 methylthiopentenyl 1 phosphate + H2O -> 1 2 dihydroxy 3 keto 5 methylthiopentene + H+ + Phosphate  (cytosol)
   Genes: contig00001_1540
   MetaNetX MNXR100653

14. Gamma glutamyltransferase, EC 3.4.19.13
   Reduced glutathione + H2O <-> Cys Gly + L-Glutamate  (extracellular space)
   Genes: contig00001_1624
   Rhea 28807, 28808; KEGG R00494; MetaNetX MNXR100136

15. 3 hydroxyisobutyryl CoA hydrolase, EC 3.1.2.4
   H2O + S 3 Hydroxyisobutyryl CoA C25H38N7O18P3S -> 3-Hydroxy-2-methylpropanoate + CoA + 2 H+  (cytosol)
   MetaNetX MNXR137943

16. 3 hydroxyisobutyrate dehydrogenase
   3-Hydroxy-2-methylpropanoate + NAD+ -> 2-Methyl-3-oxopropanoate + H+ + NADH  (cytosol)
   MetaNetX MNXR100632

17. Imidazole glycerol 3 phosphate synthase, EC 2.4.2.-, 4.1.3.-
   L-Glutamine + 5-[(5-phospho-1-deoxyribulos-1-ylamino)methylideneamino]-1-(5-phosphoribosyl)imidazole-4-carboxamide -> 5-Amino-1-(5-Phospho-D-ribosyl)imidazole-4-carboxamide + D-erythro-1-(Imidazol-4-yl)glycerol 3-phosphate + L-Glutamate + H+  (cytosol)
   Genes: contig00002_370
   Rhea 24793, 24794; KEGG R04558; MetaNetX MNXR100811

18. Imidazoleglycerol phosphate dehydratase, EC 4.2.1.19
   D-erythro-1-(Imidazol-4-yl)glycerol 3-phosphate -> H2O + 3-(Imidazol-4-yl)-2-oxopropyl phosphate  (cytosol)
   Genes: contig00002_373
   Rhea 11040, 11041; KEGG R03457; MetaNetX MNXR100813

19. L amino acid ligase  L glycine L glycine
   ATP + 2 Glycine -> ADP + Glycylglycine + H+ + Phosphate  (cytosol)
   Genes: contig00004_78
   MetaNetX MNXR100956

20. Methylmalonate semialdehyde dehydrogenase  acylating
   CoA + S Methylmalonate semialdehyde + NAD+ -> CO2 + NADH + Propanoyl-CoA  (cytosol)
   Genes: contig00001_1039
   MetaNetX MNXR101667

21. Phosphoribosyl AMP cyclohydrolase, EC 3.5.4.19
   H2O + 1-(5-Phosphoribosyl)-AMP -> 1-(5-Phosphoribosyl)-5-[(5-phosphoribosylamino)methylideneamino]imidazole-4-carboxamide  (cytosol)
   Genes: contig00002_369
   Rhea 20049, 20050; KEGG R04037; MetaNetX MNXR103154

22. O succinylhomoserine lyase  methanethiol, EC 4.2.99.9
   Methanethiol + O-Succinyl-L-homoserine -> H+ + L-Methionine + Succinate  (cytosol)
   Genes: contig00005_64
   MetaNetX MNXR104383

23. L methionine R oxide  H2O2
   Hydrogen peroxide + L-Methionine -> H2O + L methionine R oxide  (cytosol)
   Genes: contig00001_897
   MetaNetX MNXR101486

24. L methionine R oxide reductase  trdrd
   L methionine R oxide + Reduced thioredoxin -> H2O + L-Methionine + Oxidized thioredoxin  (cytosol)
   Genes: contig00001_897
   MetaNetX MNXR101485

25. L methionine S oxide reductase  H2O2
   Hydrogen peroxide + L-Methionine -> H2O + L Methionine S oxide  (cytosol)
   Genes: contig00001_896
   MetaNetX MNXR101479

26. L methionine S oxide reductase  trdrd, EC 1.8.4.13, 1.8.4.14
   L Methionine S oxide + Reduced thioredoxin -> H2O + L-Methionine + Oxidized thioredoxin  (cytosol)
   Genes: contig00001_896
   KEGG R02025; MetaNetX MNXR101484

27. Tryptophanase  L cysteine, EC 4.4.1.1, 4.4.1.28, 4.4.1.8
   L-Cysteine + H2O -> Hydrogen sulfide + Ammonium + Pyruvate  (cytosol)
   Genes: contig00001_361
   Rhea 24931, 24932; KEGG R00782; MetaNetX MNXR96994

28. 2 keto 4 methylthiobutyrate transamination
   2-keto-4-methylthiobutyrate + L-Aspartate -> L-Methionine + Oxaloacetate  (cytosol)
   Genes: contig00001_1542
   MetaNetX MNXR105129